Biosynthesis of cofactors - Billgrantia diversa (part 1 of 2)
KEGG pathway hamc01240
Organism: Billgrantia diversa (Prokaryotes > Bacteria > other Gammaproteobacteria > Billgrantia)
Projected from a reference pathway through KEGG orthologs, so not all of it need apply to this organism.
Class: Pathway map

## Heme biosynthesis, plants and bacteria, glutamate => heme (module M00121, complete in this genome)
Step 1: L-Glutamate => L-Glutamyl-tRNA(Glu). tRNA(Glu) + L-Glutamate + ATP <=> L-Glutamyl-tRNA(Glu) + Diphosphate + AMP (R05578, EC 6.1.1.17). Catalysed by glutamyl-tRNA synthetase: HNO52_06660.
Step 2: L-Glutamyl-tRNA(Glu) => (S)-4-Amino-5-oxopentanoate. L-Glutamyl-tRNA(Glu) + NADPH + H+ <=> (S)-4-Amino-5-oxopentanoate + tRNA(Glu) + NADP+ (R04109, EC 1.2.1.70). Catalysed by glutamyl-tRNA reductase: HNO52_13630.
Step 3: (S)-4-Amino-5-oxopentanoate => 5-Aminolevulinate. 5-Aminolevulinate <=> (S)-4-Amino-5-oxopentanoate (R02272, EC 5.4.3.8). Catalysed by glutamate-1-semialdehyde 2,1-aminomutase: hemL (HNO52_20815).
Step 4: 5-Aminolevulinate => Porphobilinogen. 2 5-Aminolevulinate <=> Porphobilinogen + 2 H2O (R00036, EC 4.2.1.24). Catalysed by porphobilinogen synthase: hemB (HNO52_02700).
Step 5: Porphobilinogen => Hydroxymethylbilane. 4 Porphobilinogen + H2O <=> Hydroxymethylbilane + 4 Ammonia (R00084, EC 2.5.1.61). Catalysed by hydroxymethylbilane synthase: hemC (HNO52_19825).
Step 6: Hydroxymethylbilane => Uroporphyrinogen III. Hydroxymethylbilane <=> Uroporphyrinogen III + H2O (R03165, EC 4.2.1.75). Catalysed by uroporphyrinogen-III synthase: HNO52_19820.
Step 7: Uroporphyrinogen III => Coproporphyrinogen III. Uroporphyrinogen III <=> Coproporphyrinogen III + 4 CO2 (R03197, EC 4.1.1.37). Catalysed by uroporphyrinogen decarboxylase: hemE (HNO52_00550).
Step 8: Coproporphyrinogen III => Protoporphyrinogen IX. Coproporphyrinogen III + Oxygen <=> Protoporphyrinogen IX + 2 CO2 + 2 H2O (R03220, EC 1.3.3.3). Catalysed by coproporphyrinogen III oxidase: hemF (HNO52_17595). Alternatively: Coproporphyrinogen III + 2 S-Adenosyl-L-methionine <=> Protoporphyrinogen IX + 2 CO2 + 2 L-Methionine + 2 5'-Deoxyadenosine (R06895, EC 1.3.98.3). Catalysed by oxygen-independent coproporphyrinogen III oxidase: hemN (HNO52_00680), hemN (HNO52_04370).
Step 9: Protoporphyrinogen IX => Protoporphyrin. Protoporphyrinogen IX + 3 Acceptor <=> Protoporphyrin + 3 Reduced acceptor (R12605, EC 1.3.99.-). Catalysed by protoporphyrinogen IX oxidase: HNO52_04475, hemJ (HNO52_20805).
Step 10: Protoporphyrin => Heme. Protoporphyrin + Fe2+ <=> Heme + 2 H+ (R00310, EC 4.98.1.1). Catalysed by protoporphyrin/coproporphyrin ferrochelatase: HNO52_04575.

## Cobalamin biosynthesis, cobyrinate a,c-diamide => cobalamin (module M00122, complete in this genome)
Step 1: Cob(II)yrinate a,c diamide => Adenosyl cobyrinate a,c diamide. 2 ATP + 2 Cob(II)yrinate a,c diamide + [Reduced NADPH---hemoprotein reductase] <=> 2 Triphosphate + 2 Adenosyl cobyrinate a,c diamide + [Oxidized NADPH---hemoprotein reductase] (R12184, EC 2.5.1.17). Catalysed by cob(I)alamin adenosyltransferase: HNO52_04980, HNO52_06915; cob(I)alamin adenosyltransferase: cobO (HNO52_13800).
Step 2: Adenosyl cobyrinate a,c diamide => Adenosyl cobyrinate hexaamide. Adenosyl cobyrinate a,c diamide + 4 L-Glutamine + 4 ATP + 4 H2O <=> Adenosyl cobyrinate hexaamide + 4 L-Glutamate + 4 Orthophosphate + 4 ADP (R05225, EC 6.3.5.10). Catalysed by adenosylcobyric acid synthase: HNO52_13780.
Step 3: Adenosyl cobyrinate hexaamide => Adenosyl cobinamide. ATP + Adenosyl cobyrinate hexaamide + (R)-1-Aminopropan-2-ol <=> ADP + Orthophosphate + Adenosyl cobinamide (R07302, EC 6.3.1.10). Catalysed by adenosylcobinamide-phosphate synthase: cobD (HNO52_13855).
Step 4: Adenosyl cobinamide => Adenosyl cobinamide phosphate. Adenosyl cobinamide + ATP <=> Adenosyl cobinamide phosphate + ADP (R05221, EC 2.7.1.156). Catalysed by adenosylcobinamide kinase / adenosylcobinamide-phosphate guanylyltransferase: HNO52_13830, HNO52_13845. Alternatively: Adenosyl cobinamide + GTP <=> Adenosyl cobinamide phosphate + GDP (R06558, EC 2.7.1.156). Catalysed by adenosylcobinamide kinase / adenosylcobinamide-phosphate guanylyltransferase: HNO52_13830, HNO52_13845.
* Alternative to steps 3-4: Adenosyl cobyrinate hexaamide => Adenosyl cobinamide phosphate. Adenosyl cobyrinate hexaamide + D-1-Aminopropan-2-ol O-phosphate + ATP <=> Adenosyl cobinamide phosphate + ADP + Orthophosphate (R06529, EC 6.3.1.10). Catalysed by adenosylcobinamide-phosphate synthase: cobD.
Step 5: Adenosyl cobinamide phosphate => Adenosine-GDP-cobinamide. Adenosyl cobinamide phosphate + GTP <=> Adenosine-GDP-cobinamide + Diphosphate (R05222, EC 2.7.7.62). Catalysed by adenosylcobinamide kinase / adenosylcobinamide-phosphate guanylyltransferase: HNO52_13830, HNO52_13845.
Step 6: New starting compound: Dimethylbenzimidazole => N1-(5-Phospho-alpha-D-ribosyl)-5,6-dimethylbenzimidazole. Nicotinate D-ribonucleotide + Dimethylbenzimidazole <=> Nicotinate + N1-(5-Phospho-alpha-D-ribosyl)-5,6-dimethylbenzimidazole + H+ (R04148, EC 2.4.2.21). Catalysed by nicotinate-nucleotide--dimethylbenzimidazole phosphoribosyltransferase: cobT (HNO52_13860).
Step 7: N1-(5-Phospho-alpha-D-ribosyl)-5,6-dimethylbenzimidazole => alpha-Ribazole. N1-(5-Phospho-alpha-D-ribosyl)-5,6-dimethylbenzimidazole + H2O <=> alpha-Ribazole + Orthophosphate (R04594, EC 3.1.3.73). Catalysed by alpha-ribazole phosphatase: HNO52_13835.
Step 8: Adenosine-GDP-cobinamide + alpha-Ribazole => Cobamide coenzyme. Cobamide coenzyme + GMP <=> Adenosine-GDP-cobinamide + alpha-Ribazole (R05223, EC 2.7.8.26). Catalysed by adenosylcobinamide-GDP ribazoletransferase: cobS (HNO52_13840).

## Riboflavin biosynthesis, plants and bacteria, GTP => riboflavin/FMN/FAD (module M00125, complete in this genome)
Step 1: GTP => 2,5-Diamino-6-(5-phospho-D-ribosylamino)pyrimidin-4(3H)-one. GTP + 4 H2O <=> Formate + 2,5-Diamino-6-(5-phospho-D-ribosylamino)pyrimidin-4(3H)-one + 2 Orthophosphate (R00425, EC 3.5.4.25). Catalysed by GTP cyclohydrolase II: ribA (HNO52_00545); 3,4-dihydroxy 2-butanone 4-phosphate synthase / GTP cyclohydrolase II: ribB (HNO52_15215).
Step 2: 2,5-Diamino-6-(5-phospho-D-ribosylamino)pyrimidin-4(3H)-one => 5-Amino-6-(5'-phosphoribosylamino)uracil. 2,5-Diamino-6-(5-phospho-D-ribosylamino)pyrimidin-4(3H)-one + H2O <=> 5-Amino-6-(5'-phosphoribosylamino)uracil + Ammonia (R03459, EC 3.5.4.26). Catalysed by diaminohydroxyphosphoribosylaminopyrimidine deaminase / 5-amino-6-(5-phosphoribosylamino)uracil reductase: ribD (HNO52_15220).
Step 3: 5-Amino-6-(5'-phosphoribosylamino)uracil => 5-Amino-6-(5'-phospho-D-ribitylamino)uracil. 5-Amino-6-(5'-phospho-D-ribitylamino)uracil + NADP+ <=> 5-Amino-6-(5'-phosphoribosylamino)uracil + NADPH + H+ (R03458, EC 1.1.1.193). Catalysed by diaminohydroxyphosphoribosylaminopyrimidine deaminase / 5-amino-6-(5-phosphoribosylamino)uracil reductase: ribD.
Step 4: 5-Amino-6-(5'-phospho-D-ribitylamino)uracil => 5-Amino-6-(1-D-ribitylamino)uracil. 5-Amino-6-(5'-phospho-D-ribitylamino)uracil + H2O <=> 5-Amino-6-(1-D-ribitylamino)uracil + Orthophosphate (R07280, EC 3.1.3.104). Catalysed by FMN hydrolase / 5-amino-6-(5-phospho-D-ribitylamino)uracil phosphatase: HNO52_19860.
Step 5: New starting compound: D-Ribulose 5-phosphate => L-3,4-Dihydroxybutan-2-one 4-phosphate. D-Ribulose 5-phosphate <=> L-3,4-Dihydroxybutan-2-one 4-phosphate + Formate (R07281, EC 4.1.99.12). Catalysed by 3,4-dihydroxy 2-butanone 4-phosphate synthase / GTP cyclohydrolase II: ribB.
Step 6: 5-Amino-6-(1-D-ribitylamino)uracil + L-3,4-Dihydroxybutan-2-one 4-phosphate => 6,7-Dimethyl-8-(D-ribityl)lumazine. 5-Amino-6-(1-D-ribitylamino)uracil + L-3,4-Dihydroxybutan-2-one 4-phosphate <=> 6,7-Dimethyl-8-(D-ribityl)lumazine + 2 H2O + Orthophosphate (R04457, EC 2.5.1.78). Catalysed by 6,7-dimethyl-8-ribityllumazine synthase: ribE (HNO52_15210).
Step 7: 6,7-Dimethyl-8-(D-ribityl)lumazine => Riboflavin. 2 6,7-Dimethyl-8-(D-ribityl)lumazine <=> Riboflavin + 5-Amino-6-(1-D-ribitylamino)uracil (R00066, EC 2.5.1.9). Catalysed by riboflavin synthase: HNO52_09205.
Step 8: Riboflavin => FMN. ATP + Riboflavin <=> ADP + FMN (R00549, EC 2.7.1.26). Catalysed by riboflavin kinase / FMN adenylyltransferase: ribF (HNO52_17905).
Step 9: FMN => FAD. ATP + FMN <=> Diphosphate + FAD (R00161, EC 2.7.7.2). Catalysed by riboflavin kinase / FMN adenylyltransferase: ribF.

## Ubiquinone biosynthesis, prokaryotes, chorismate (+ polyprenyl-PP) => ubiquinol (module M00117, complete in this genome)
Step 1: Chorismate <=> 4-Hydroxybenzoate. 4-Hydroxybenzoate + Pyruvate <=> Chorismate (R01302, EC 4.1.3.40). Catalysed by chorismate lyase: HNO52_20600.
Step 2: 4-Hydroxybenzoate + all-trans-Polyprenyl diphosphate => 4-Hydroxy-3-polyprenylbenzoate. all-trans-Polyprenyl diphosphate + 4-Hydroxybenzoate <=> 4-Hydroxy-3-polyprenylbenzoate + Diphosphate (R05000, EC 2.5.1.39). Catalysed by 4-hydroxybenzoate polyprenyltransferase: ubiA (HNO52_20605).
Step 3: 4-Hydroxy-3-polyprenylbenzoate => 2-Polyprenylphenol. 2-Polyprenylphenol + CO2 <=> 4-Hydroxy-3-polyprenylbenzoate (R04985, EC 4.1.1.98). Catalysed by 4-hydroxy-3-polyprenylbenzoate decarboxylase: ubiD (HNO52_02675); flavin prenyltransferase: HNO52_13040.
Step 4: 2-Polyprenylphenol => 2-Polyprenyl-6-hydroxyphenol. 2-Polyprenylphenol + NADPH + H+ + Oxygen <=> 2-Polyprenyl-6-hydroxyphenol + NADP+ + H2O (R08768, EC 1.14.13.240). Catalysed by 2-polyprenylphenol 6-hydroxylase: HNO52_00140.
Step 5: 2-Polyprenyl-6-hydroxyphenol => 2-Polyprenyl-6-methoxyphenol. 2-Polyprenyl-6-hydroxyphenol + S-Adenosyl-L-methionine <=> 2-Polyprenyl-6-methoxyphenol + S-Adenosyl-L-homocysteine (R08769, EC 2.1.1.222). Catalysed by 2-polyprenyl-6-hydroxyphenyl methylase / 3-demethylubiquinone-9 3-methyltransferase: ubiG (HNO52_10480).
Step 6: 2-Polyprenyl-6-methoxyphenol => 2-Methoxy-6-all-trans-polyprenyl-1,4-benzoquinol. 2-Polyprenyl-6-methoxyphenol + Oxygen <=> 2-Methoxy-6-all-trans-polyprenyl-1,4-benzoquinol + H2O (R12658, EC 1.14.13.-). Catalysed by 2-octaprenyl-6-methoxyphenol hydroxylase: ubiH (HNO52_00135).
Step 7: 2-Methoxy-6-all-trans-polyprenyl-1,4-benzoquinol => 5-Methoxy-2-methyl-3-(all-trans-polyprenyl)benzene-1,4-diol. S-Adenosyl-L-methionine + 2-Methoxy-6-all-trans-polyprenyl-1,4-benzoquinol <=> S-Adenosyl-L-homocysteine + 5-Methoxy-2-methyl-3-(all-trans-polyprenyl)benzene-1,4-diol (R09737, EC 2.1.1.201). Catalysed by demethylmenaquinone methyltransferase / 2-methoxy-6-polyprenyl-1,4-benzoquinol methylase: ubiE (HNO52_02740).
Step 8: 5-Methoxy-2-methyl-3-(all-trans-polyprenyl)benzene-1,4-diol => 3-Demethylubiquinol. 5-Methoxy-2-methyl-3-(all-trans-polyprenyl)benzene-1,4-diol + Reduced acceptor + Oxygen <=> 3-Demethylubiquinol + Acceptor + H2O (R12067, EC 1.14.99.60). Catalysed by 3-demethoxyubiquinol 3-hydroxylase: coq7 (HNO52_04690).
Step 9: 3-Demethylubiquinol => Ubiquinol. S-Adenosyl-L-methionine + 3-Demethylubiquinol <=> S-Adenosyl-L-homocysteine + Ubiquinol (R12657, EC 2.1.1.64). Catalysed by 2-polyprenyl-6-hydroxyphenyl methylase / 3-demethylubiquinone-9 3-methyltransferase: ubiG.

## Siroheme biosynthesis, glutamyl-tRNA => siroheme (module M00846, complete in this genome)
Step 1: L-Glutamyl-tRNA(Glu) => (S)-4-Amino-5-oxopentanoate. Reaction R04109 (HNO52_13630), as in step 2 of module M00121.
Step 2: (S)-4-Amino-5-oxopentanoate => 5-Aminolevulinate. Reaction R02272 (hemL), as in step 3 of module M00121.
Step 3: 5-Aminolevulinate => Porphobilinogen. Reaction R00036 (hemB), as in step 4 of module M00121.
Step 4: Porphobilinogen => Hydroxymethylbilane. Reaction R00084 (hemC), as in step 5 of module M00121.
Step 5: Hydroxymethylbilane => Uroporphyrinogen III. Reaction R03165 (HNO52_19820), as in step 6 of module M00121.
Step 6: Uroporphyrinogen III => Precorrin 2. 2 S-Adenosyl-L-methionine + Uroporphyrinogen III <=> 2 S-Adenosyl-L-homocysteine + Precorrin 2 (R03194, EC 2.1.1.107). Catalysed by uroporphyrin-III C-methyltransferase / precorrin-2 dehydrogenase / sirohydrochlorin ferrochelatase: cobA (HNO52_00910); uroporphyrin-III C-methyltransferase: cobA (HNO52_05945); uroporphyrin-III C-methyltransferase: HNO52_19815.
Step 7: Precorrin 2 => Sirohydrochlorin. Precorrin 2 + NAD+ <=> Sirohydrochlorin + NADH + H+ (R03947, EC 1.3.1.76). Catalysed by uroporphyrin-III C-methyltransferase / precorrin-2 dehydrogenase / sirohydrochlorin ferrochelatase: cobA.
Step 8: Sirohydrochlorin => Siroheme. Siroheme + 2 H+ <=> Fe2+ + Sirohydrochlorin (R02864, EC 4.99.1.4). Catalysed by uroporphyrin-III C-methyltransferase / precorrin-2 dehydrogenase / sirohydrochlorin ferrochelatase: cobA.

## Ubiquinone biosynthesis, O2-independent, prokaryotes, chorismate (+ polyprenyl-PP) => ubiquinol (module M00989, complete in this genome)
Step 1: Chorismate <=> 4-Hydroxybenzoate. Reaction R01302 (HNO52_20600), as in step 1 of module M00117.
Step 2: 4-Hydroxybenzoate + all-trans-Polyprenyl diphosphate => 4-Hydroxy-3-polyprenylbenzoate. Reaction R05000 (ubiA), as in step 2 of module M00117.
Step 3: 4-Hydroxy-3-polyprenylbenzoate => 2-Polyprenylphenol. Reaction R04985 (ubiD, HNO52_13040), as in step 3 of module M00117.
Step 4: 2-Polyprenylphenol => 2-Polyprenyl-6-hydroxyphenol. 2-Polyprenylphenol + Prephenate + Acceptor <=> 2-Polyprenyl-6-hydroxyphenol + Phenylpyruvate + CO2 + Reduced acceptor (R13439, EC 1.97.1.15). Catalysed by 2-(all-trans-polyprenyl)phenol 6-hydroxylase (prephenate) UbiU: HNO52_00810; 2-(all-trans-polyprenyl)phenol 6-hydroxylase (prephenate) UbiV: HNO52_00805.
Step 5: 2-Polyprenyl-6-hydroxyphenol => 2-Polyprenyl-6-methoxyphenol. Reaction R08769 (ubiG), as in step 5 of module M00117.
Step 6: 2-Polyprenyl-6-methoxyphenol => 2-Methoxy-6-all-trans-polyprenyl-1,4-benzoquinol. 2-Polyprenyl-6-methoxyphenol + Prephenate + Acceptor <=> 2-Methoxy-6-all-trans-polyprenyl-1,4-benzoquinol + Phenylpyruvate + CO2 + Reduced acceptor (R13440, EC 1.97.1.15). Catalysed by 2-(all-trans-polyprenyl)phenol 6-hydroxylase (prephenate) UbiU: HNO52_00810; 2-(all-trans-polyprenyl)phenol 6-hydroxylase (prephenate) UbiV: HNO52_00805.
Step 7: 2-Methoxy-6-all-trans-polyprenyl-1,4-benzoquinol => 5-Methoxy-2-methyl-3-(all-trans-polyprenyl)benzene-1,4-diol. Reaction R09737 (ubiE), as in step 7 of module M00117.
Step 8: 5-Methoxy-2-methyl-3-(all-trans-polyprenyl)benzene-1,4-diol => 3-Demethylubiquinol. 5-Methoxy-2-methyl-3-(all-trans-polyprenyl)benzene-1,4-diol + Prephenate + Acceptor <=> 3-Demethylubiquinol + Phenylpyruvate + CO2 + Reduced acceptor (R13441, EC 1.97.1.15). Catalysed by 2-(all-trans-polyprenyl)phenol 6-hydroxylase (prephenate) UbiU: HNO52_00810; 2-(all-trans-polyprenyl)phenol 6-hydroxylase (prephenate) UbiV: HNO52_00805.
Step 9: 3-Demethylubiquinol => Ubiquinol. Reaction R12657 (ubiG), as in step 9 of module M00117.

## Tetrahydrofolate biosynthesis, GTP => THF (module M00126, complete in this genome)
Step 1: GTP => Formamidopyrimidine nucleoside triphosphate. GTP + H2O <=> Formamidopyrimidine nucleoside triphosphate (R00428, EC 3.5.4.16). Catalysed by GTP cyclohydrolase IA: folE (HNO52_13115).
Step 2: Formamidopyrimidine nucleoside triphosphate => 2,5-Diaminopyrimidine nucleoside triphosphate. Formamidopyrimidine nucleoside triphosphate + H2O <=> 2,5-Diaminopyrimidine nucleoside triphosphate + Formate (R05046, EC 3.5.4.16). Catalysed by GTP cyclohydrolase IA: folE.
Step 3: 2,5-Diaminopyrimidine nucleoside triphosphate <=> 2,5-Diamino-6-(5'-triphosphoryl-3',4'-trihydroxy-2'-oxopentyl)-amino-4-oxopyrimidine (R05048, EC 3.5.4.16). Catalysed by GTP cyclohydrolase IA: folE.
Step 4: 2,5-Diamino-6-(5'-triphosphoryl-3',4'-trihydroxy-2'-oxopentyl)-amino-4-oxopyrimidine => 7,8-Dihydroneopterin 3'-triphosphate. 7,8-Dihydroneopterin 3'-triphosphate + H2O <=> 2,5-Diamino-6-(5'-triphosphoryl-3',4'-trihydroxy-2'-oxopentyl)-amino-4-oxopyrimidine (R04639, EC 3.5.4.16). Catalysed by GTP cyclohydrolase IA: folE.
Step 5: 7,8-Dihydroneopterin 3'-triphosphate => Dihydroneopterin phosphate. Reaction R04638. No gene is listed for this step.
Step 6: Dihydroneopterin phosphate => 7,8-Dihydroneopterin. Reaction R04621. No gene is listed for this step.
* Alternative to steps 5-6: 7,8-Dihydroneopterin 3'-triphosphate => 7,8-Dihydroneopterin. 7,8-Dihydroneopterin 3'-triphosphate + 3 H2O <=> 7,8-Dihydroneopterin + 3 Orthophosphate (R04620, EC 3.1.3.1). Catalysed by alkaline phosphatase D: HNO52_01410.
Step 7: 7,8-Dihydroneopterin => 6-(Hydroxymethyl)-7,8-dihydropterin. 7,8-Dihydroneopterin <=> Glycolaldehyde + 6-(Hydroxymethyl)-7,8-dihydropterin (R03504, EC 4.1.2.25). Catalysed by 7,8-dihydroneopterin aldolase/epimerase/oxygenase: folB (HNO52_04760).
Step 8: 6-(Hydroxymethyl)-7,8-dihydropterin => 6-Hydroxymethyl-7,8-dihydropterin diphosphate. ATP + 6-(Hydroxymethyl)-7,8-dihydropterin <=> AMP + 6-Hydroxymethyl-7,8-dihydropterin diphosphate (R03503, EC 2.7.6.3). Catalysed by 2-amino-4-hydroxy-6-hydroxymethyldihydropteridine diphosphokinase: folK (HNO52_04755), folK (HNO52_19555).
Step 9: From the product of step 7: 6-(Hydroxymethyl)-7,8-dihydropterin => Dihydropteroate. 6-(Hydroxymethyl)-7,8-dihydropterin + 4-Aminobenzoate <=> Dihydropteroate + H2O (R03066, EC 2.5.1.15). Catalysed by dihydropteroate synthase: folP (HNO52_19640).
Step 10: From the product of step 8: 6-Hydroxymethyl-7,8-dihydropterin diphosphate => Dihydropteroate. 6-Hydroxymethyl-7,8-dihydropterin diphosphate + 4-Aminobenzoate <=> Diphosphate + Dihydropteroate (R03067, EC 2.5.1.15). Catalysed by dihydropteroate synthase: folP.
Step 11: Dihydropteroate => Dihydrofolate. ATP + Dihydropteroate + L-Glutamate <=> ADP + Orthophosphate + Dihydrofolate (R02237, EC 6.3.2.12, 6.3.2.17). Catalysed by dihydrofolate synthase / folylpolyglutamate synthase: folC (HNO52_12620).
Step 12: Dihydrofolate <=> Tetrahydrofolate. Tetrahydrofolate + NAD+ <=> Dihydrofolate + NADH + H+ (R00936, EC 1.5.1.3). Catalysed by dihydrofolate reductase: HNO52_14965. Alternatively: Tetrahydrofolate + NADP+ <=> Dihydrofolate + NADPH + H+ (R00939, EC 1.5.1.3). Catalysed by dihydrofolate reductase: HNO52_14965.

## Pyridoxal phosphate biosynthesis, erythrose-4P => pyridoxal-P (module M00124, complete in this genome)
Step 1: D-Erythrose 4-phosphate <=> 4-Phospho-D-erythronate. D-Erythrose 4-phosphate + NAD+ + H2O <=> 4-Phospho-D-erythronate + NADH + H+ (R01825, EC 1.2.1.72). Catalysed by D-erythrose 4-phosphate dehydrogenase: HNO52_01630.
Step 2: 4-Phospho-D-erythronate <=> 2-Oxo-3-hydroxy-4-phosphobutanoate. 4-Phospho-D-erythronate + NAD+ <=> 2-Oxo-3-hydroxy-4-phosphobutanoate + NADH + H+ (R04210, EC 1.1.1.290). Catalysed by erythronate-4-phosphate dehydrogenase: pdxB (HNO52_07055).
Step 3: 2-Oxo-3-hydroxy-4-phosphobutanoate <=> O-Phospho-4-hydroxy-L-threonine. O-Phospho-4-hydroxy-L-threonine + 2-Oxoglutarate <=> 2-Oxo-3-hydroxy-4-phosphobutanoate + L-Glutamate (R05085, EC 2.6.1.52). Catalysed by phosphoserine aminotransferase: serC (HNO52_11795).
Step 4: O-Phospho-4-hydroxy-L-threonine => 2-Amino-3-oxo-4-phosphonooxybutyrate. O-Phospho-4-hydroxy-L-threonine + NAD+ <=> 2-Amino-3-oxo-4-phosphonooxybutyrate + NADH + H+ (R05681, EC 1.1.1.262). Catalysed by 4-hydroxythreonine-4-phosphate dehydrogenase: pdxA (HNO52_04725).
Step 5: 2-Amino-3-oxo-4-phosphonooxybutyrate => 3-Amino-2-oxopropyl phosphate. 2-Amino-3-oxo-4-phosphonooxybutyrate <=> 3-Amino-2-oxopropyl phosphate + CO2 (R07406, EC 1.1.1.262). Catalysed by 4-hydroxythreonine-4-phosphate dehydrogenase: pdxA.
Step 6: 3-Amino-2-oxopropyl phosphate => Pyridoxine phosphate. 3-Amino-2-oxopropyl phosphate + 1-Deoxy-D-xylulose 5-phosphate <=> Pyridoxine phosphate + Orthophosphate + 2 H2O (R05838, EC 2.6.99.2). Catalysed by pyridoxine 5-phosphate synthase: pdxJ (HNO52_08095).
Step 7: Pyridoxine phosphate => Pyridoxal phosphate. Pyridoxine phosphate + Oxygen <=> Hydrogen peroxide + Pyridoxal phosphate (R00278, EC 1.4.3.5). Catalysed by pyridoxamine 5'-phosphate oxidase: pdxH (HNO52_10275).

## NAD biosynthesis, aspartate => quinolinate => NAD (module M00115, complete in this genome)
Step 1: L-Aspartate => Iminoaspartate. L-Aspartate + Oxygen <=> Iminoaspartate + Hydrogen peroxide (R00481, EC 1.4.3.16). Catalysed by L-aspartate oxidase: nadB (HNO52_12510).
Step 2: Iminoaspartate => Quinolinate. Quinolinate + 2 H2O + Orthophosphate <=> Iminoaspartate + Glycerone phosphate (R04292, EC 2.5.1.72). Catalysed by quinolinate synthase: nadA (HNO52_04145).
Step 3: Quinolinate => Nicotinate D-ribonucleotide. Nicotinate D-ribonucleotide + Diphosphate + CO2 <=> Quinolinate + 5-Phospho-alpha-D-ribose 1-diphosphate (R03348, EC 2.4.2.19). Catalysed by nicotinate-nucleotide pyrophosphorylase (carboxylating): HNO52_04200, HNO52_05250.
Step 4: Nicotinate D-ribonucleotide => Deamino-NAD+. ATP + Nicotinate D-ribonucleotide <=> Diphosphate + Deamino-NAD+ (R03005, EC 2.7.7.18). Catalysed by nicotinate-nucleotide adenylyltransferase: nadD (HNO52_13010).
Step 5: Deamino-NAD+ => NAD+. ATP + Deamino-NAD+ + Ammonia <=> AMP + Diphosphate + NAD+ (R00189, EC 6.3.1.5). Catalysed by NAD+ synthase: nadE (HNO52_13775). Alternatively: ATP + Deamino-NAD+ + L-Glutamine + H2O <=> AMP + Diphosphate + NAD+ + L-Glutamate (R00257, EC 6.3.5.1). Catalysed by NAD+ synthase (glutamine-hydrolysing): HNO52_18555.

## Pyrimidine ribonucleotide biosynthesis, UMP => UDP/UTP,CDP/CTP (module M00052, complete in this genome)
Step 1: UMP <=> UDP. ATP + UMP <=> ADP + UDP (R00158, EC 2.7.4.22). Catalysed by uridylate kinase: pyrH (HNO52_02585).
Step 2: UDP <=> UTP. ATP + UDP <=> ADP + UTP (R00156, EC 2.7.4.6). Catalysed by nucleoside-diphosphate kinase: ndk (HNO52_17525).
Step 3: UTP => CTP. ATP + UTP + Ammonia <=> ADP + Orthophosphate + CTP (R00571, EC 6.3.4.2). Catalysed by CTP synthase: HNO52_02850. Alternatively: ATP + UTP + L-Glutamine + H2O <=> ADP + Orthophosphate + CTP + L-Glutamate (R00573, EC 6.3.4.2). Catalysed by CTP synthase: HNO52_02850.
Step 4: CTP <=> CDP. ATP + CDP <=> ADP + CTP (R00570, EC 2.7.4.6). Catalysed by nucleoside-diphosphate kinase: ndk.

## Pantothenate biosynthesis, valine/L-aspartate => pantothenate (module M00119, complete in this genome)
Step 1: L-Valine <=> 3-Methyl-2-oxobutanoic acid. L-Valine + 2-Oxoglutarate <=> 3-Methyl-2-oxobutanoic acid + L-Glutamate (R01214, EC 2.6.1.42). Catalysed by branched-chain amino acid aminotransferase: HNO52_08905, HNO52_17745.
Step 2: 3-Methyl-2-oxobutanoic acid => 2-Dehydropantoate. 5,10-Methylenetetrahydrofolate + 3-Methyl-2-oxobutanoic acid + H2O <=> Tetrahydrofolate + 2-Dehydropantoate (R01226, EC 2.1.2.11). Catalysed by 3-methyl-2-oxobutanoate hydroxymethyltransferase: panB (HNO52_19560).
Step 3: 2-Dehydropantoate => (R)-Pantoate. (R)-Pantoate + NADP+ <=> 2-Dehydropantoate + NADPH + H+ (R02472, EC 1.1.1.169). Catalysed by 2-dehydropantoate 2-reductase: HNO52_08145, HNO52_14110.
Step 4: New starting compound: L-Aspartate => beta-Alanine. L-Aspartate <=> beta-Alanine + CO2 (R00489, EC 4.1.1.11). Catalysed by aspartate 1-decarboxylase: HNO52_19570.
Step 5: (R)-Pantoate + beta-Alanine => Pantothenate. ATP + (R)-Pantoate + beta-Alanine <=> AMP + Diphosphate + Pantothenate (R02473, EC 6.3.2.1). Catalysed by pantoate--beta-alanine ligase: HNO52_19565.

## Coenzyme A biosynthesis, pantothenate => CoA (module M00120, complete in this genome)
Step 1: Pantothenate => D-4'-Phosphopantothenate. ATP + Pantothenate <=> ADP + D-4'-Phosphopantothenate (R03018, EC 2.7.1.33). Catalysed by type III pantothenate kinase: HNO52_18470.
Step 2: D-4'-Phosphopantothenate => (R)-4'-Phosphopantothenoyl-L-cysteine. CTP + D-4'-Phosphopantothenate + L-Cysteine <=> CMP + Diphosphate + (R)-4'-Phosphopantothenoyl-L-cysteine (R04231, EC 6.3.2.5). Catalysed by phosphopantothenoylcysteine decarboxylase / phosphopantothenate---cysteine ligase: coaBC (HNO52_02445).
Step 3: (R)-4'-Phosphopantothenoyl-L-cysteine => Pantetheine 4'-phosphate. (R)-4'-Phosphopantothenoyl-L-cysteine <=> Pantetheine 4'-phosphate + CO2 (R03269, EC 4.1.1.36). Catalysed by phosphopantothenoylcysteine decarboxylase / phosphopantothenate---cysteine ligase: coaBC.
Step 4: Pantetheine 4'-phosphate => Dephospho-CoA. ATP + Pantetheine 4'-phosphate <=> Diphosphate + Dephospho-CoA (R03035, EC 2.7.7.3). Catalysed by pantetheine-phosphate adenylyltransferase: coaD (HNO52_19150).
